Path2Models BMID000000142769: Pyrimidine metabolism
Organism: Sulfolobus acidocaldarius Ron12/I
34 reactions and 48 genes.
The model assigns no subsystems; reactions are grouped by the KEGG pathway of their KEGG reaction, so a group may be only a fragment of its pathway. Arrows are two-way because the pipeline did not curate directions.

- UDP + ADP <=> ATP + UMP(2-) in the intracellular. ATP:UMP phosphotransferase (EC 2.7.4.14, 2.7.4.22, 2.7.4.25, 2.7.4.4), encoded by pyrH or cmk. KEGG R00158.
- uracil + 5-phosphoribosyl diphosphate <=> diphosphate(3-) + UMP(2-) in the intracellular. UMP:diphosphate phospho-alpha-D-ribosyltransferase (EC 2.4.2.9), encoded by upp. KEGG R00966.
- orotate + 5-phosphoribosyl diphosphate <=> diphosphate(3-) + orotidine 5'-phosphate(3-) in the intracellular. Orotidine-5'-phosphate:diphosphate phospho-alpha-D-ribosyl-transferase (EC 2.4.2.10), encoded by pyrE. KEGG R01870.
- H(+) + orotidine 5'-phosphate(3-) <=> CO(2) + UMP(2-) in the intracellular. orotidine-5'-phosphate carboxy-lyase (UMP-forming) (EC 4.1.1.23), encoded by SACRON12I_RS07625. KEGG R00965.
- H(+) + diphosphate(3-) + UMP(2-) <=> UTP (3-) + H2O in the intracellular. Uridine triphosphate pyrophosphohydrolase (EC 3.1.3.31, 3.1.4.1, 3.6.1.19, 3.6.1.23, 3.6.1.8, 3.6.1.9), encoded by SACRON12I_RS04070. KEGG R00662.
- diphosphate(3-) + A 3'-phosphopolynucleotide <=> UTP (3-) + A 3'-phosphopolynucleotide in the intracellular. UTP:RNA uridylyltransferase (EC 2.7.7.48, 2.7.7.52, 2.7.7.6), encoded by SACRON12I_RS00385 or SACRON12I_RS00405 or SACRON12I_RS00825 or SACRON12I_RS02975 or SACRON12I_RS03150 or rpoA2 or rpoA1 or SACRON12I_RS03295 or SACRON12I_RS03300 or SACRON12I_RS03995 or spt4 or SACRON12I_RS11615 or SACRON12I_RS06555 or SACRON12I_RS00815 or SACRON12I_RS00820 or SACRON12I_RS07570. KEGG R00443.
- A 3'-phosphopolynucleotide + CTP(3-) <=> diphosphate(3-) + A 3'-phosphopolynucleotide in the intracellular. CTP:RNA cytidylyltransferase (DNA-directed) (EC 2.7.7.48, 2.7.7.6), encoded by SACRON12I_RS00385 or SACRON12I_RS00405 or SACRON12I_RS00825 or SACRON12I_RS02975 or SACRON12I_RS03150 or rpoA2 or rpoA1 or SACRON12I_RS03295 or SACRON12I_RS03300 or SACRON12I_RS03995 or spt4 or SACRON12I_RS11615 or SACRON12I_RS06555 or SACRON12I_RS00815 or SACRON12I_RS00820 or SACRON12I_RS07570. KEGG R00442.
- diphosphate(3-) + DNA <=> dCTP(3-) + DNA in the intracellular. Deoxycytidine triphosphate:DNA deoxynucleotidyltransferase (DNA-directed) (EC 2.7.7.7), encoded by SACRON12I_RS00340 or SACRON12I_RS07325 or priL or SACRON12I_RS10435. KEGG R00377.
- H(+) + ATP + dCDP <=> dCTP(3-) + ADP in the intracellular. ATP:dCDP phosphotransferase (EC 2.7.4.6), encoded by ndk. KEGG R02326.
- H(+) + H2O + dCTP(3-) <=> NH4(+) + dUTP(3-) in the intracellular. dCTP aminohydrolase (EC 3.5.4.13, 3.5.4.14), encoded by dcd or SACRON12I_RS07980. KEGG R02325.
- H(+) + ATP + dUDP <=> dUTP(3-) + ADP in the intracellular. ATP:dUDP phosphotransferase (EC 2.7.4.6), encoded by ndk. KEGG R02331.
- H2O + dUTP(3-) <=> H(+) + diphosphate(3-) + dUMP in the intracellular. dUTP nucleotidohydrolase (EC 3.6.1.19, 3.6.1.23), encoded by SACRON12I_RS04070. KEGG R02100.
- H(+) + (6R)-5,10-methylenetetrahydrofolate + dUMP + NADPH <=> dTMP + NADP(+) + (6S)-5,6,7,8-tetrahydrofolate in the intracellular. 5,10-methylenetetrahydrofolate,NADPH:dUMP C-methyltransferase (EC 2.1.1.148), encoded by thyX. KEGG R06613.
- dTDP + ADP <=> dTMP + ATP in the intracellular. ATP:dTMP phosphotransferase (EC 2.7.4.12, 2.7.4.9), encoded by tmk or tmk or SACRON12I_RS09760. KEGG R02094.
- H(+) + thioredoxin disulfide + NADPH <=> thioredoxin + NADP(+) in the intracellular. NADPH:oxidized-thioredoxin oxidoreductase (EC 1.6.4.5, 1.8.1.9), encoded by SACRON12I_RS00135 or trxB or SACRON12I_RS05570 or SACRON12I_RS10370. KEGG R02016.
- thioredoxin + UDP <=> thioredoxin disulfide + H2O + dUDP in the intracellular. 2'-Deoxyuridine 5'-diphosphate:oxidized-thioredoxin 2'-oxidoreductase (EC 1.17.4.1), encoded by SACRON12I_RS05300 or SACRON12I_RS06470 or SACRON12I_RS10575 or SACRON12I_RS10695 or SACRON12I_RS10735. KEGG R02018.
- dUDP + ADP <=> dUMP + ATP in the intracellular. ATP:dUMP phosphotransferase (EC 2.7.4.14, 2.7.4.22, 2.7.4.25, 2.7.4.4, 2.7.4.9, 2.7.4.-), encoded by tmk or tmk or SACRON12I_RS09760. KEGG R02098.
- thioredoxin + CDP <=> thioredoxin disulfide + H2O + dCDP in the intracellular. 2'-Deoxycytidine diphosphate:oxidized-thioredoxin 2'-oxidoreductase (EC 1.17.4.1), encoded by SACRON12I_RS05300 or SACRON12I_RS06470 or SACRON12I_RS10575 or SACRON12I_RS10695 or SACRON12I_RS10735. KEGG R02024.
- dCDP + ADP <=> dCMP(2-) + ATP in the intracellular. ATP:dCMP phosphotransferase (EC 2.7.4.14, 2.7.4.25, 2.7.4.-), encoded by cmk. KEGG R01665.
- H2O + dCDP <=> H(+) + dCMP(2-) + phosphate in the intracellular. dCDP nucleotidohydrolase (EC 3.6.1.12, 3.6.1.15, 3.6.1.19, 3.6.1.6, 3.6.1.9), encoded by cmk. KEGG R01667.
- diphosphate(3-) + DNA <=> dTTP(3-) + DNA in the intracellular. deoxythymidine triphosphate:DNA deoxynucleotidyltransferase (DNA-directed) (EC 2.7.7.7), encoded by SACRON12I_RS00340 or SACRON12I_RS07325 or priL or SACRON12I_RS10435. KEGG R00378.
- H(+) + dTDP + ATP <=> dTTP(3-) + ADP in the intracellular. ATP:dTDP phosphotransferase (EC 2.7.4.6), encoded by ndk. KEGG R02093.
- H(+) + H2O + CTP(3-) <=> UTP (3-) + NH4(+) in the intracellular. CTP aminohydrolase (EC 3.5.4.13), encoded by dcd or SACRON12I_RS07980. KEGG R00568.
- 2 H(+) + CTP(3-) + ADP + phosphate <=> UTP (3-) + NH4(+) + ATP in the intracellular. UTP:ammonia ligase (ADP-forming) (EC 6.3.4.2), encoded by SACRON12I_RS03835. KEGG R00571.
- H(+) + UDP + ATP <=> UTP (3-) + ADP in the intracellular. ATP:UDP phosphotransferase (EC 2.7.4.6), encoded by ndk. KEGG R00156.
- 2 H(+) + CTP(3-) + ADP + L-glutamate + phosphate <=> UTP (3-) + H2O + ATP + L-glutamine zwitterion in the intracellular. UTP:L-glutamine amido-ligase (ADP-forming) (EC 6.3.4.2), encoded by SACRON12I_RS03835. KEGG R00573.
- H2O + 2 ATP + L-glutamine zwitterion + bicarbonate <=> 2 H(+) + carbamoyl phosphate(2-) + 2 ADP + L-glutamate + phosphate in the intracellular. hydrogen-carbonate:L-glutamine amido-ligase (ADP-forming, carbamate-phosphorylating) (EC 6.3.5.5), encoded by carA or carB. KEGG R00575.
- H(+) + N-carbamoyl-L-aspartate(2-) + phosphate <=> carbamoyl phosphate(2-) + L-aspartate(1-) in the intracellular. carbamoyl-phosphate:L-aspartate carbamoyltransferase (EC 2.1.3.2), encoded by pyrI or pyrB. KEGG R01397.
- orotate + succinate(2-) <=> (S)-dihydroorotate + fumarate(2-) in the intracellular. (S)-dihydroorotate:fumarate oxidoreductase (EC 1.3.98.1), encoded by pyrD. KEGG R01867.
- H2O + (S)-dihydroorotate <=> H(+) + N-carbamoyl-L-aspartate(2-) in the intracellular. (S)-dihydroorotate amidohydrolase (EC 3.5.2.3), encoded by pyrC. KEGG R01993.
- orotate + a quinol <=> a quinone + (S)-dihydroorotate in the intracellular. (S)-dihydroorotate:quinone oxidoreductase (EC 1.3.5.2), encoded by pyrD. KEGG R01868.
- H(+) + NADH(2-) + orotate <=> (S)-dihydroorotate + NAD(+) in the intracellular. (S)-dihydroorotate:NAD+ oxidoreductase (EC 1.3.1.14, 1.3.3.2, 1.3.99.11), encoded by pyrD. KEGG R01869.
- H(+) + CDP + ATP <=> CTP(3-) + ADP in the intracellular. ATP:CDP phosphotransferase (EC 2.7.4.3, 2.7.4.6), encoded by ndk. KEGG R00570.
- CDP + ADP <=> ATP + CMP in the intracellular. ATP:CMP phosphotransferase (EC 2.7.4.14, 2.7.4.25, 2.7.4.3), encoded by cmk. KEGG R00512.